One subsystem of Nostoc-punctiforme (paromita98/RECONSTRUCTION-OF-GENOME-SCALE-METABOLIC-MODEL), a genome-scale metabolic model of Nostoc punctiforme: 5 reactions and 3 genes.

1. 3-oxoadipate:NAD+ oxidoreductase, EC 1.3.1.32
   H+ + NADH + Maleylacetate => NAD + 3-Oxoadipate  (cytosol)
   Genes: NC_010628_1_1438454_1439893 or NC_010628_1_5750483_5749086 or NC_010628_1_6551377_6552798

2. 3-oxoadipate:NADP+ oxidoreductase, EC 1.3.1.32
   H+ + NADPH + Maleylacetate => NADP + 3-Oxoadipate  (cytosol)
   Genes: NC_010628_1_1438454_1439893 or NC_010628_1_5750483_5749086 or NC_010628_1_6551377_6552798

3. vanillin:NAD oxidoreductase, EC 1.2.1.67
   H2O + NAD + Vanillin => 2 H+ + NADH + Vanillate  (cytosol)

4. Vanillin: NAD oxidoreductase (34dhbald), EC 1.2.1.67
   H2O + NAD + Protocatechualdehyde <=> H+ + NADH + Protocatechuate  (cytosol)

5. maleylacetate reductase, EC 1.3.1.32
   H+ + NADH + 5-Methylmaleylacetate => NAD + 2-Methyl-3-oxoadipate  (cytosol)
   Genes: NC_010628_1_1438454_1439893 or NC_010628_1_5750483_5749086 or NC_010628_1_6551377_6552798

Genes: NC_010628_1_1438454_1439893, NC_010628_1_5750483_5749086, NC_010628_1_6551377_6552798

Subsystem: pinoresinol degradation